One subsystem of 45067.5 (emmamglass/PATHGENN), a genome-scale metabolic model of Legionella lansingensis: 7 reactions and 7 genes.
The model file names no subsystems; reactions are grouped by the subsystem or pathway that their identifiers have in BiGG, VMH, KEGG or MetaCyc, so a group may be only a fragment of its pathway.
Gene identifiers with a prefix, such as lpn:lpg0233, appear to be sequence matches in KEGG and can belong to other species.

1. 4-Hydroxybenzoylformate carboxy-lyase, EC 4.1.1.7
   4-Hydroxybenzoylformate + H+ → p-Hydroxybenzaldehyde + CO2  (cytosol)
   Genes: lpn:lpg0233

2. Benzoylformate Carboxy-Lyase (Benzaldehyde-Forming), EC 4.1.1.7
   Benzoylformate + H+ → Benzaldehyde + CO2  (cytosol)
   Genes: lpn:lpg0233

3. Acylamide aminohydrolase, EC 3.5.1.4
   Benzamide + H2O → Benzoate + NH3  (cytosol)
   Genes: vei:Veis_0353 or lagg:B0E33_10030

4. Nitrile aminohydrolase, EC 3.5.5.1
   Cyanobenzene + 2 H2O ⇌ NH3 + Benzoate  (cytosol)
   Genes: dar:Daro_3329

5. 4-Hydroxybenzoate Carboxy-Lyase (Phenol-Forming), EC 4.1.1.61
   4-Hydroxybenzoate + H+ → Phenol + CO2  (cytosol)
   Genes: llg:44548918_01907

6. vanillin:NAD oxidoreductase, EC 1.2.1.67
   Vanillin + H2O + NAD ⇌ Vanillate + NADH + 2 H+  (cytosol)
   Genes: pstg:E8M01_18255

7. Benzoyl phosphate phosphohydrolase, EC 3.6.1.7
   Benzoyl phosphate + H2O → Phosphate + H+ + Benzoate  (cytosol)
   Genes: llg:44548918_01120

Genes: lpn:lpg0233, vei:Veis_0353, lagg:B0E33_10030, dar:Daro_3329, llg:44548918_01907, pstg:E8M01_18255, llg:44548918_01120

Subsystem: Aminobenzoate degradation